Streptomycin biosynthesis in [Firmicutes] bacterium CAG:631 (metagenomic species pangenome msp_1101)
Subsystem of Gut microbiome atlas model msp_1101, a genome-scale metabolic model of [Firmicutes] bacterium CAG:631 (metagenomic species pangenome msp_1101). It holds 4 reactions.
The model file names no subsystems; reactions are grouped by the subsystem or pathway that their identifiers have in BiGG, VMH, KEGG or MetaCyc, so a group may be only a fragment of its pathway.

1. ATP:D-glucose 6-phosphotransferase, EC 2.7.1.1, 2.7.1.2
   ATP + D-Glucose -> ADP + D-glucose-6-phosphate  (cytosol)

2. myo-Inositol:NAD+ 2-oxidoreductase, EC 1.1.1.18
   NADH + H+ + 2-Inosose -> NAD + L-Inositol  (cytosol)

3. dTTP:alpha-D-glucose-1-phosphate thymidylyltransferase, EC 2.7.7.24, 2.7.7.33
   Glucose-1-phosphate + TTP <-> PPi + dTDPglucose  (cytosol)

4. dTDPglucose 4,6-hydro-lyase, EC 4.2.1.46
   dTDPglucose -> H2O + dTDP-4-oxo-6-deoxy-D-glucose  (cytosol)